# Bacterial secretion system - Acetobacter pasteurianus 386B
KEGG pathway apk03070
Organism: Acetobacter pasteurianus 386B (Prokaryotes > Bacteria > Alphaproteobacteria > Acetobacter)
Projected from a reference pathway through KEGG orthologs, so not all of it need apply to this organism.
Class: Environmental Information Processing > Membrane transport

Gram-negative bacteria secrete a wide range of proteins whose functions include biogenesis of organelles, such as pilli and flagella, nutrient acquisition, virulence, and efflux of drugs and other toxins. Six distinct secretion systems have been shown to mediate protein export through the inner and outer membranes of Gram-negative bacteria. These pathways are highly conserved throughout the Gram-negative bacterial species. In Gram-positive bacteria, secreted proteins are commonly translocated across the single membrane by the Sec pathway or the two-arginine (Tat) pathway.

Genes
  tolC (APA386B_79): type I secretion outer membrane protein, TolC [K12340]
  APA386B_463: outer membrane efflux protein [K12340]
  APA386B_1254: HlyD family secretion protein [K11003]
  APA386B_1255: ABC transporter related [K11004]
  secD (APA386B_2575): protein-export membrane protein SecD [K12257]
  secF (APA386B_2574): bifunctional preprotein translocase subunit SecD/SecF [K03074]
  secE (APA386B_1602): preprotein translocase subunit SecE [K03073]
  secG (APA386B_2747): preprotein translocase subunit SecG [K03075]
  secY (APA386B_2461): preprotein translocase subunit SecY [K03076]
  yajC (APA386B_746): protein translocase subunit YajC [K03210]
  oxaA (APA386B_2168): Membrane insertion protein, OxaA/YidC [K03217]
  secA (APA386B_1435): preprotein translocase subunit SecA [K03070; EC 7.4.2.8]
  ftsY (APA386B_1272): cell division protein FtsY [K03110]
  secB (APA386B_1034): preprotein translocase subunit SecB [K03071]
  secB (APA386B_2304): preprotein translocase subunit SecB [K03071]
  APA386B_646: signal recognition particle GTPase FFH/SRP54 [K03106; EC 3.6.5.4]
  APA386B_2238: twin-arginine translocation protein, TatA/E family subunit [K03116]
  tatB (APA386B_972): sec-independent protein translocase TatB [K03117]
  tatC (APA386B_971): sec-independent protein translocase protein TatC [K03118]
